Pyrimidine catabolism in an organism or community that the file does not name
Subsystem of ZS_bin_11_pep (JianfengLiu1/Biohydrogen_GEMs_iMeta), a genome-scale metabolic model of an organism or community that the file does not name. It holds 3 reactions and 3 genes.
The model file names no subsystems; reactions are grouped by the subsystem or pathway that their identifiers have in BiGG, VMH, KEGG or MetaCyc, so a group may be only a fragment of its pathway.

- 5,6-dihydrouracil + H2O → N-Carbamoyl-beta-alanine + H+ in the cytosol. Dihydropyrimidinase (5,6-dihydrouracil) (EC 3.5.2.2), encoded by ZS_bin_11_GM001174. Rhea 16121, 16122; KEGG R02269; MetaNetX MNXR97432.
- N-Carbamoyl-beta-alanine + H2O + 2 H+ → Beta-Alanine + CO2 + Ammonium in the cytosol. B-ureidopropionase (EC 3.5.1.6), encoded by ZS_bin_11_GM000184. Rhea 11184, 11185; KEGG R00905; MetaNetX MNXR96347.
- 5,6-dihydrouracil + NADP+ ⇌ H+ + NADPH + Uracil in the cytosol. Dihydrouracil dehydrogenase (NADP) (EC 1.3.1.2), encoded by ZS_bin_11_GM001216. Rhea 18093, 18094; KEGG R00978; MetaNetX MNXR97814.